AGORA2 Acinetobacter junii NIPH 182: Valine, leucine, and isoleucine metabolism
Organism: Acinetobacter junii NIPH 182
39 reactions and 49 genes.

1. 3-hydroxyisobutyryl-CoA hydrolase, EC 3.1.2.4
   (S)-3-Hydroxyisobutyryl-CoA + H2O → 3-hydroxy-2-methylpropanoate + CoA + H+  (cytosol)
   Genes: (F949_RS08905 or F949_RS13785) or (F949_RS13785 or F949_RS08905)

2. 3 hydroxyisobutyrate dehydrogenase, EC 1.1.1.31
   3-hydroxy-2-methylpropanoate + NAD+ → 2-methyl-3-oxopropanoate + H+ + NADH  (cytosol)
   Genes: (F949_RS13805 or WP_004956747.1 or F949_RS09725) or (F949_RS01325 or F949_RS14825 or F949_RS08390) or (WP_004956747.1 or F949_RS13805 or F949_RS09725)

3. methylmalonate-semialdehyde dehydrogenase, EC 1.2.1.27
   2-methyl-3-oxopropanoate + CoA + NAD+ → CO2 + NADH + Propanoyl-CoA  (cytosol)
   Genes: F949_RS13810

4. acyl-CoA dehydrogenase (Isobutiryl-CoA), EC 1.3.8.1
   2 isobutyryl-CoA(4-) + O2 → 2 2-Methylprop-2-enoyl-CoA + 2 H2O  (cytosol)
   Genes: F949_RS00760 or F949_RS09885 or F949_RS00765 or F949_RS04155 or F949_RS13795

5. 2-Methylpropanoyl-coa[c]:(acceptor) 2,3-oxidoreductase, EC 1.3.8.1, 1.3.8.7, 1.3.99.12
   FAD + isobutyryl-CoA(4-) ⇌ 2-Methylprop-2-enoyl-CoA + FADH2  (cytosol)
   Genes: F949_RS09890

6. L-2-aminohexanedioate:L-cysteine:L-valine ligase (AMP-forming, valine-inverting)
   L-2-aminoadipate(1-) + 3 ATP + L-cysteine + H2O + L-valine ⇌ 3 AMP + delta(L-2-Aminoadipyl)-L-cysteinyl-D-valine + 3 H+ + 3 Diphosphate  (cytosol)
   Genes: WP_004951284.1

7. dihydroxy-acid dehydratase (2,3-dihydroxy-3-methylbutanoate), EC 4.2.1.9
   (R)-2,3-Dihydroxy-3-methylbutanoate → 3-methyl-2-oxobutanoate + H2O  (cytosol)
   Genes: 1217665.3.431.peg

8. 3-methyl-2-oxobutanoate synthase, EC 2.3.3.13, 4.1.3.12
   3-Carboxy-3-hydroxy-4-methylpentanoate + CoA + H+ ⇌ 3-methyl-2-oxobutanoate + Acetyl-CoA + H2O  (cytosol)
   Genes: 1217665.3.839.peg

9. Valine Transaminase, EC 2.6.1.42, 2.6.1.6
   2-Oxoglutarate + L-valine ⇌ 3-methyl-2-oxobutanoate + L-glutamate  (cytosol)
   Genes: 1217665.3.184_18.peg

10. Isoleucine Transaminase, EC 2.6.1.42
   2-Oxoglutarate + L-isoleucine ⇌ 3-methyl-2-oxopentanoate + L-glutamate  (cytosol)
   Genes: 1217665.3.184_18.peg

11. 2-oxoisovalerate dehydrogenase (acylating; 3-methyl-2-oxopentanoate), EC 1.2.1.25
   3-methyl-2-oxopentanoate + CoA + NAD+ → 2-methylbutanoyl-CoA(4-) + CO2 + NADH  (cytosol)

12. (S)-2-methylbutanoyl-coa[c]:acceptor 2,3-oxidoreductase, EC 1.3.8.1, 1.3.8.7, 1.3.99.12
   2-methylbutanoyl-CoA(4-) + FAD ⇌ 2-methylcrotonoyl-CoA(4-) + FADH2  (cytosol)
   Genes: F949_RS09890

13. (S)-2-methylbutanoyl-CoA:oxygen 2,3-oxidoreductase, EC 1.3.8.1
   2 2-methylbutanoyl-CoA(4-) + O2 → 2 2-methylcrotonoyl-CoA(4-) + 2 H2O  (cytosol)
   Genes: (F949_RS07385 or F949_RS08660 or F949_RS00545) or (F949_RS13795 or F949_RS04155 or F949_RS00765 or F949_RS09885 or F949_RS00760)

14. Leucine Transaminase, EC 2.6.1.42, 2.6.1.6, 2.6.1.67
   2-Oxoglutarate + L-leucine ⇌ 4-methyl-2-oxopentanoate + L-glutamate  (cytosol)
   Genes: 1217665.3.184_18.peg

15. 2-oxoisovalerate dehydrogenase (acylating; 4-methyl-2-oxopentaoate), EC 1.2.1.25
   4-methyl-2-oxopentanoate + CoA + NAD+ ⇌ CO2 + Isovaleryl-CoA + NADH  (cytosol)

16. 3-Methylbutanoyl-CoA:(acceptor) 2,3-oxidoreductase, EC 1.3.8.4
   FAD + Isovaleryl-CoA ⇌ 3-methylbut-2-enoyl-CoA(4-) + FADH2  (cytosol)
   Genes: F949_RS09545

17. Methylcrotonyl-CoA carboxylase, EC 6.4.1.4
   3-methylbut-2-enoyl-CoA(4-) + ATP + Bicarbonate ⇌ trans-3-methylglutaconyl-CoA(5-) + ADP + H+ + phosphate  (cytosol)
   Genes: F949_RS09530 or (unknown gene and F949_RS09540)

18. (S)-3-Hydroxy-3-methylglutaryl-CoA hydro-lyase, EC 4.2.1.18
   Hydroxymethylglutaryl-CoA ⇌ trans-3-methylglutaconyl-CoA(5-) + H2O  (cytosol)
   Genes: F949_RS09535 or F949_RS09535

19. (2R,3S)-3-methylmalate:NAD+ oxidoreductase
   D-erythro-3-Methylmalate + NAD+ → 2-Oxobutanoate + CO2 + NADH  (cytosol)
   Genes: 1217665.3.3024.peg

20. (S)-2-Aceto-2-hydroxybutanoate pyruvate-lyase (carboxylating), EC 2.2.1.6
   2-Oxobutanoate + Hydroxy ethyl Thiamin diphosphate ⇌ (S)-2-Aceto-2-hydroxybutanoate + Thiamine diphosphate  (cytosol)
   Genes: 1217665.3.2356_6.peg or 1217665.3.2357_7.peg

21. (S)-2-Aceto-2-hydroxybutanoate isomerase, EC 1.1.1.86, 5.4.99.3
   (S)-2-Aceto-2-hydroxybutanoate ⇌ (R)-3-Hydroxy-3-methyl-2-oxopentanoate  (cytosol)
   Genes: (ilvC [WP_004906565.1] or F949_RS12045) or (ilvC [WP_004906565.1] or F949_RS12045)

22. (R)-2,3-Dihydroxy-3-methylpentanoate:NADP+ oxidoreductase, EC 1.1.1.86
   (R)-2,3-Dihydroxy-3-methylpentanoate + NADP+ ⇌ (R)-3-Hydroxy-3-methyl-2-oxopentanoate + H+ + NADPH  (cytosol)
   Genes: (ilvC [WP_004906565.1] or F949_RS12045) or (F949_RS12045 or ilvC [WP_004906565.1])

23. ketol-acid reductoisomerase (2-Acetolactate), EC 1.1.1.86
   (S)-2-Aceto-2-hydroxybutanoate + H+ + NADPH ⇌ (R)-2,3-Dihydroxy-3-methylpentanoate + NADP+  (cytosol)
   Genes: 1217665.3.2358.peg

24. Dihydroxy-acid dehydratase (2,3-dihydroxy-3-methylpentanoate), EC 4.2.1.9
   (R)-2,3-Dihydroxy-3-methylpentanoate → 3-methyl-2-oxopentanoate + H2O  (cytosol)
   Genes: 1217665.3.431.peg

25. pyruvatethiamin diphosphate acetaldehydetransferase, EC 2.2.1.6
   H+ + Pyruvate + Thiamine diphosphate → CO2 + Hydroxy ethyl Thiamin diphosphate  (cytosol)
   Genes: ((F949_RS12040 or ilvN [WP_004760770.1]) and F949_RS12035) or F949_RS02825 or H2677_RS02575 [WP_004906563.1]

26. 2-Acetolactate pyruvate-lyase (carboxylating), EC 2.2.1.6
   (S)-2-Acetolactate + Thiamine diphosphate ⇌ Hydroxy ethyl Thiamin diphosphate + Pyruvate  (cytosol)
   Genes: 1217665.3.2356_6.peg or 1217665.3.2357_7.peg

27. acetolactate synthase, EC 2.2.1.6
   H+ + 2 Pyruvate → (S)-2-Acetolactate + CO2  (cytosol)
   Genes: H2677_RS02575 [WP_004906563.1]

28. (S)-2-Acetolactate isomerase, EC 5.4.99.3, 1.1.1.86
   (S)-2-Acetolactate ⇌ 2-Oxo-3-hydroxyisovalerate  (cytosol)
   Genes: 1217665.3.2358.peg

29. ketol-acid reductoisomerase (2,3-dihydroxy-3-methylbutanoate), EC 1.1.1.86
   (R)-2,3-Dihydroxy-3-methylbutanoate + NADP+ ⇌ 2-Oxo-3-hydroxyisovalerate + H+ + NADPH  (cytosol)
   Genes: 1217665.3.2358.peg

30. ketol-acid reductoisomerase (2,3-dihydroxy-3-methylbutanoate), EC 1.1.1.86
   (R)-2,3-Dihydroxy-3-methylbutanoate + NADP+ ⇌ (S)-2-Acetolactate + H+ + NADPH  (cytosol)
   Genes: 1217665.3.2358.peg

31. Lipoamide synthase, EC 1.2.4.1
   S-Acetyldihydrolipoamide + Thiamine diphosphate → Hydroxy ethyl Thiamin diphosphate + lipoamide  (cytosol)
   Genes: F949_RS02825

32. 3-isopropylmalate dehydrogenase (EC 1.1.1.85)
   3-Carboxy-2-hydroxy-4-methylpentanoate + NAD+ ⇌ 3-Carboxy-4-methyl-2-oxopentanoate + H+ + NADH  (cytosol)
   Genes: 1217665.3.3024.peg

33. 2-Oxo-4-methyl-3-carboxypentanoate decarboxylation, EC 1.1.1.85
   3-Carboxy-4-methyl-2-oxopentanoate + H+ → 4-methyl-2-oxopentanoate + CO2  (cytosol)

34. 3-isopropylmalate dehydratase, EC 4.2.1.33
   3-Carboxy-2-hydroxy-4-methylpentanoate ⇌ 2-Isopropylmaleate + H2O  (cytosol)
   Genes: 1217665.3.3021_15.peg or 1217665.3.3022_16.peg

35. 2-isopropylmalate hydratase, EC 4.2.1.33
   2-Isopropylmaleate + H2O ⇌ 3-Carboxy-3-hydroxy-4-methylpentanoate  (cytosol)
   Genes: 1217665.3.3021_15.peg or 1217665.3.3022_16.peg

36. 2-Methylacetyl-CoA thiolase, EC 2.3.1.16
   2-methylacetoacetyl-CoA(4-) + CoA → Acetyl-CoA + Propanoyl-CoA  (cytosol)
   Genes: F949_RS01385 or F949_RS01330 or F949_RS09575 or F949_RS10840 or F949_RS14820

37. (2R,3S)-2-methylmalyl-CoA hydro-lyase (2-methylfumaryl-CoA-forming)
   L-erythro-3-Methylmalyl-CoA ⇌ H2O + H+ + Mesaconyl-CoA  (cytosol)
   Genes: F949_RS06295 or F949_RS13790 or F949_RS12200 or F949_RS07645 or F949_RS05670 or F949_RS14825

38. methylmalonate-semialdehyde dehydrogenase (malonic semialdehyde), EC 1.2.1.27
   CoA + 3-oxopropanoate + NAD+ → Acetyl-CoA + CO2 + NADH  (cytosol)
   Genes: F949_RS13810

39. 3-oxoacid CoA-transferase (Succinyl-CoA: acetoacetate), EC 2.8.3.5
   Acetoacetate + Succinyl-CoA → Acetoacetyl-CoA + Succinate  (cytosol)